One subsystem of Rhodosporidium toruloides-GEM_v1.3.0 (SysBioChalmers/MESBcourse), a genome-scale metabolic model of Rhodotorula toruloides NP11: 20 reactions and 18 genes.
The model file names no subsystems; reactions are grouped by the subsystem or pathway that their identifiers have in BiGG, VMH, KEGG or MetaCyc, so a group may be only a fragment of its pathway.

- H+ + L-glycine + succinyl-CoA => 5-aminolevulinate + CO2 + CoA in the mitochondrion. 5-aminolevulinate synthase (EC 2.3.1.37), encoded by RHTO_02047. Rhea 12921; KEGG R00830; MetaNetX MNXR95695. Included by getModelFromHomology
- ATP + L-glutamate + tRNA(Glu) => AMP + diphosphate + Glu-tRNA(Glu) in the cytoplasm. glutamyl-tRNA synthetase (EC 6.1.1.17), encoded by RHTO_03621. KEGG R05578; MetaNetX MNXR100295. Included by getModelFromHomology
- ATP + L-glutamate + tRNA(Glu) => AMP + diphosphate + Glu-tRNA(Glu) in the mitochondrion. glutamyl-tRNA synthetase (EC 6.1.1.17), encoded by RHTO_08004. KEGG R05578; MetaNetX MNXR100295. Included by getModelFromHomology
- 2 5-aminolevulinate => H+ + 2 H2O + porphobilinogen in the cytoplasm. porphobilinogen synthase (EC 4.2.1.24), encoded by RHTO_04450. Rhea 24064; KEGG R00036; MetaNetX MNXR103095. Included by getModelFromHomology
- H2O + 4 porphobilinogen => 4 ammonium + preuroporphyrinogen in the cytoplasm. hydroxymethylbilane synthase (EC 2.5.1.61), encoded by RHTO_08149. Rhea 13185; KEGG R00084; MetaNetX MNXR100658. Included by getModelFromHomology
- preuroporphyrinogen => H2O + uroporphyrinogen III in the cytoplasm. uroporphyrinogen-III synthase (EC 4.2.1.75), encoded by RHTO_03383. Rhea 18965; KEGG R03165; MetaNetX MNXR105139. Included by getModelFromHomology
- 4 H+ + uroporphyrinogen III => 4 CO2 + coproporphyrinogen III in the cytoplasm. uroporphyrinogen decarboxylase (uroporphyrinogen III) (EC 4.1.1.37), encoded by RHTO_03490. Rhea 19865; KEGG R03197; MetaNetX MNXR105140. Included by getModelFromHomology
- coproporphyrinogen III + 2 H+ + oxygen => 2 CO2 + 2 H2O + protoporphyrinogen in the cytoplasm. coproporphyrinogen oxidase (O2 required) (EC 1.3.3.3), encoded by RHTO_03472. Rhea 18257; KEGG R03220; MetaNetX MNXR96880. Included by getModelFromHomology
- 2 S-adenosyl-L-methionine + uroporphyrinogen III => H+ + precorrin-2 + 2 S-adenosyl-L-homocysteine in the cytoplasm. uroporphyrinogen methyltransferase (EC 2.1.1.107), encoded by RHTO_07676. Rhea 32459; KEGG R03194; MetaNetX MNXR105137. Included by getModelFromHomology
- NAD + precorrin-2 => H+ + NADH + sirohydrochlorin in the cytoplasm. sirohydrochlorin dehydrogenase (EC 1.3.1.76, 4.99.1.4), encoded by RHTO_01915. Rhea 15613; KEGG R03947; MetaNetX MNXR104373. Included by getModelFromHomology
- iron(2+) + sirohydrochlorin => 3 H+ + siroheme in the cytoplasm. sirohydrochlorin ferrochetalase (EC 1.3.1.76, 4.99.1.4), encoded by RHTO_01915. Rhea 24360; KEGG R02864; MetaNetX MNXR104375. Included by getModelFromHomology
- 3 oxygen + 2 protoporphyrinogen => 6 H2O + 2 protoporphyrin in the mitochondrion. protoporphyrinogen oxidase (EC 1.3.3.4), encoded by RHTO_00658. MetaNetX MNXR103128. Included by getModelFromHomology
- iron(2+) + protoporphyrin => ferroheme b + 2 H+ in the mitochondrion. ferrochelatase (EC 4.99.1.1), encoded by RHTO_05995. Rhea 22584; MetaNetX MNXR99471. Included by getModelFromHomology
- farnesyl diphosphate + ferroheme b + H2O => diphosphate + heme o in the mitochondrion. Heme O synthase (EC 2.5.1.-), encoded by RHTO_04291. Rhea 28070; MetaNetX MNXR100596. Included by getModelFromHomology
- heme o + NADH + oxygen => H2O + heme a + NAD in the mitochondrion. heme O monooxygenase (EC 1.18.1.6), encoded by RHTO_04491 and RHTO_03202. MetaNetX MNXR100595. Included by getModelFromHomology
- heme o + NADH + oxygen => H2O + heme a + NAD in the mitochondrion. heme O monooxygenase (EC 1.18.1.6), encoded by RHTO_06903. MetaNetX MNXR100595. Included by getModelFromHomology
- ferroheme b + Apocytochrome c => Cytochrome c in the mitochondrion. Cytochrome c apocytochrome-c-lyase (reversible) (EC 4.4.1.-, 4.4.1.17), encoded by RHTO_02286. KEGG R02480; MetaNetX MNXR138510;MNXR139117. Included by getModelFromHomology
- Cytochrome c => ferroheme b + Apocytochrome c in the mitochondrion. Cytochrome c apocytochrome-c-lyase (EC 4.4.1.-, 4.4.1.17), encoded by RHTO_02286. KEGG R02480; MetaNetX MNXR138510;MNXR139117. Included by getModelFromHomology
- ferroheme b + Apocytochrome c => Cytochrome c in the mitochondrion. Cytochrome c apocytochrome-c-lyase (reversible) (EC 4.4.1.-, 4.4.1.17), encoded by RHTO_07696. KEGG R02480; MetaNetX MNXR138510;MNXR139117. Included by getModelFromHomology
- Cytochrome c => ferroheme b + Apocytochrome c in the mitochondrion. Cytochrome c apocytochrome-c-lyase (EC 4.4.1.-, 4.4.1.17), encoded by RHTO_07696. KEGG R02480; MetaNetX MNXR138510;MNXR139117. Included by getModelFromHomology

Subsystem: Porphyrin and chlorophyll metabolism